Pseudomonas_E_qingdaonensis_S29_bc29_testmultiplegenomes (TheMEMOLab/SalmonMicrobialGenomeAtlas_SMGA): Transport (part 3 of 3)
Organism: an organism or community that the file does not name
177 reactions and 294 genes.
The model file names no subsystems; reactions are grouped by the subsystem or pathway that their identifiers have in BiGG, VMH, KEGG or MetaCyc, so a group may be only a fragment of its pathway.

reaction | equation | compartment | EC | gene rule | PMID
R_rxn05618: manganese transport in via proton symport | H+ [extracellular space] + Manganese [extracellular space] → H+ [cytosol] + Manganese [cytosol] | several | 2.A.55.-.- | Pseudomonas_E_qingdaonensis_S29_bc29__testmultiplegenomes.RAST.CDS.638 or Pseudomonas_E_qingdaonensis_S29_bc29__testmultiplegenomes.RAST.CDS.637 | -
R_rxn05620: MOPS transport via ABC system | ATP [cytosol] + H2O [cytosol] + MOPS [extracellular space] → H+ [cytosol] + ADP [cytosol] + Phosphate [cytosol] + MOPS [cytosol] | several | - | (Pseudomonas_E_qingdaonensis_S29_bc29__testmultiplegenomes.RAST.CDS.6150 or Pseudomonas_E_qingdaonensis_S29_bc29__testmultiplegenomes.RAST.CDS.5627) and (Pseudomonas_E_qingdaonensis_S29_bc29__testmultiplegenomes.RAST.CDS.1343 or Pseudomonas_E_qingdaonensis_S29_bc29__testmultiplegenomes.RAST.CDS.6151) | -
R_rxn05621: methanesulfonate transport via ABC system | ATP [cytosol] + H2O [cytosol] + Methanesulfonate [extracellular space] → H+ [cytosol] + ADP [cytosol] + Phosphate [cytosol] + Methanesulfonate [cytosol] | several | - | Pseudomonas_E_qingdaonensis_S29_bc29__testmultiplegenomes.RAST.CDS.4514 or ((Pseudomonas_E_qingdaonensis_S29_bc29__testmultiplegenomes.RAST.CDS.1343 or Pseudomonas_E_qingdaonensis_S29_bc29__testmultiplegenomes.RAST.CDS.6151) and (Pseudomonas_E_qingdaonensis_S29_bc29__testmultiplegenomes.RAST.CDS.5627 or Pseudomonas_E_qingdaonensis_S29_bc29__testmultiplegenomes.RAST.CDS.6150)) or Pseudomonas_E_qingdaonensis_S29_bc29__testmultiplegenomes.RAST.CDS.4510 or (Pseudomonas_E_qingdaonensis_S29_bc29__testmultiplegenomes.RAST.CDS.4509 or Pseudomonas_E_qingdaonensis_S29_bc29__testmultiplegenomes.RAST.CDS.4508) | -
R_rxn05645: riboflavin transport in via proton symport | H+ [extracellular space] + Riboflavin [extracellular space] ⇌ H+ [cytosol] + Riboflavin [cytosol] | several | - | unknown gene | -
R_rxn05649: D serine transport via proton symport | H+ [extracellular space] + D-Serine [extracellular space] ⇌ H+ [cytosol] + D-Serine [cytosol] | several | 2.A.3.1.- | Pseudomonas_E_qingdaonensis_S29_bc29__testmultiplegenomes.RAST.CDS.4122 | -
R_rxn05654: Transport of succinate extracellular | H+ [extracellular space] + Succinate [extracellular space] ⇌ H+ [cytosol] + Succinate [cytosol] | several | 2.A.56.-.- | Pseudomonas_E_qingdaonensis_S29_bc29__testmultiplegenomes.RAST.CDS.133 or Pseudomonas_E_qingdaonensis_S29_bc29__testmultiplegenomes.RAST.CDS.668 | -
R_rxn05656: sulfoacetate transport via ABC system | ATP [cytosol] + H2O [cytosol] + Sulfoacetate [extracellular space] → H+ [cytosol] + ADP [cytosol] + Phosphate [cytosol] + Sulfoacetate [cytosol] | several | - | Pseudomonas_E_qingdaonensis_S29_bc29__testmultiplegenomes.RAST.CDS.4514 or ((Pseudomonas_E_qingdaonensis_S29_bc29__testmultiplegenomes.RAST.CDS.1343 or Pseudomonas_E_qingdaonensis_S29_bc29__testmultiplegenomes.RAST.CDS.6151) and (Pseudomonas_E_qingdaonensis_S29_bc29__testmultiplegenomes.RAST.CDS.5627 or Pseudomonas_E_qingdaonensis_S29_bc29__testmultiplegenomes.RAST.CDS.6150)) or Pseudomonas_E_qingdaonensis_S29_bc29__testmultiplegenomes.RAST.CDS.4510 or (Pseudomonas_E_qingdaonensis_S29_bc29__testmultiplegenomes.RAST.CDS.4508 or Pseudomonas_E_qingdaonensis_S29_bc29__testmultiplegenomes.RAST.CDS.4509) | -
R_rxn05663: TRANS RXNBWI 115637cemaizeexpTRP | H+ [extracellular space] + L-Tryptophan [extracellular space] ⇌ H+ [cytosol] + L-Tryptophan [cytosol] | several | 2.A.3.1.- | Pseudomonas_E_qingdaonensis_S29_bc29__testmultiplegenomes.RAST.CDS.2942 or Pseudomonas_E_qingdaonensis_S29_bc29__testmultiplegenomes.RAST.CDS.3561 | -
R_rxn05682: allantoin transport in via proton symport | Allantoin [extracellular space] + H+ [extracellular space] ⇌ H+ [cytosol] + Allantoin [cytosol] | several | - | Pseudomonas_E_qingdaonensis_S29_bc29__testmultiplegenomes.RAST.CDS.5334 or Pseudomonas_E_qingdaonensis_S29_bc29__testmultiplegenomes.RAST.CDS.2034 | -
R_rxn05683: Butyrate transport via proton symport reversible | Butyrate (n-C4:0) [extracellular space] + H+ [extracellular space] ⇌ H+ [cytosol] + Butyrate (n-C4:0) [cytosol] | several | - | Pseudomonas_E_qingdaonensis_S29_bc29__testmultiplegenomes.RAST.CDS.1277 or Pseudomonas_E_qingdaonensis_S29_bc29__testmultiplegenomes.RAST.CDS.1276 | -
R_rxn08098: D alanyl D alanine DalaDala transport via ABC system periplasm | ATP [cytosol] + H2O [cytosol] + D-Alanyl-D-alanine [extracellular space] → H+ [cytosol] + ADP [cytosol] + Phosphate [cytosol] + D-Alanyl-D-alanine [cytosol] | several | 3.6.3.23 | Pseudomonas_E_qingdaonensis_S29_bc29__testmultiplegenomes.RAST.CDS.3573 or Pseudomonas_E_qingdaonensis_S29_bc29__testmultiplegenomes.RAST.CDS.3575 or (Pseudomonas_E_qingdaonensis_S29_bc29__testmultiplegenomes.RAST.CDS.3571 or Pseudomonas_E_qingdaonensis_S29_bc29__testmultiplegenomes.RAST.CDS.3568 or Pseudomonas_E_qingdaonensis_S29_bc29__testmultiplegenomes.RAST.CDS.3567) or Pseudomonas_E_qingdaonensis_S29_bc29__testmultiplegenomes.RAST.CDS.3572 or Pseudomonas_E_qingdaonensis_S29_bc29__testmultiplegenomes.RAST.CDS.3574 | -
R_rxn08192: ABC 5 RXNcp | ATP [cytosol] + H2O [cytosol] + Cob(I)alamin [extracellular space] → H+ [cytosol] + ADP [cytosol] + Phosphate [cytosol] + Cob(I)alamin [cytosol] | several | 3.6.3.33 | Pseudomonas_E_qingdaonensis_S29_bc29__testmultiplegenomes.RAST.CDS.684 or Pseudomonas_E_qingdaonensis_S29_bc29__testmultiplegenomes.RAST.CDS.2773 | -
R_rxn08213: TRANS RXN 99cp | Choline [extracellular space] + H+ [extracellular space] ⇌ H+ [cytosol] + Choline [cytosol] | several | - | (Pseudomonas_E_qingdaonensis_S29_bc29__testmultiplegenomes.RAST.CDS.642 or Pseudomonas_E_qingdaonensis_S29_bc29__testmultiplegenomes.RAST.CDS.4524 or Pseudomonas_E_qingdaonensis_S29_bc29__testmultiplegenomes.RAST.CDS.5298 or Pseudomonas_E_qingdaonensis_S29_bc29__testmultiplegenomes.RAST.CDS.5299) or (Pseudomonas_E_qingdaonensis_S29_bc29__testmultiplegenomes.RAST.CDS.2302 or Pseudomonas_E_qingdaonensis_S29_bc29__testmultiplegenomes.RAST.CDS.1995) | -
R_rxn08233: Chlorideproton antiport | H+ [cytosol] + 2 Chloride [extracellular space] → H+ [extracellular space] + 2 Chloride [cytosol] | several | - | unknown gene | -
R_rxn08262: L carnitine outward transport H plus antiport | L-Carnitine [extracellular space] + H+ [extracellular space] ⇌ H+ [cytosol] + L-Carnitine [cytosol] | several | - | Pseudomonas_E_qingdaonensis_S29_bc29__testmultiplegenomes.RAST.CDS.1995 or Pseudomonas_E_qingdaonensis_S29_bc29__testmultiplegenomes.RAST.CDS.2302 | -
R_rxn08578: TRANS RXN 16cp | D-Galactonate [extracellular space] + H+ [extracellular space] ⇌ H+ [cytosol] + D-Galactonate [cytosol] | several | - | Pseudomonas_E_qingdaonensis_S29_bc29__testmultiplegenomes.RAST.CDS.3845 | -
R_rxn08691: hydrogen transport via diffusion extracellular to periplasm | Hydrogen [cytosol] ⇌ Hydrogen [extracellular space] | several | - | unknown gene | -
R_rxn08715: Mercury Hg plus 2 ABC transporter periplasm | ATP [cytosol] + H2O [cytosol] + Mercury charged 2 [cytosol] → H+ [cytosol] + ADP [cytosol] + Phosphate [cytosol] + Mercury charged 2 [extracellular space] | several | - | Pseudomonas_E_qingdaonensis_S29_bc29__testmultiplegenomes.RAST.CDS.4030 or Pseudomonas_E_qingdaonensis_S29_bc29__testmultiplegenomes.RAST.CDS.4031 or Pseudomonas_E_qingdaonensis_S29_bc29__testmultiplegenomes.RAST.CDS.4796 or Pseudomonas_E_qingdaonensis_S29_bc29__testmultiplegenomes.RAST.CDS.5206 or Pseudomonas_E_qingdaonensis_S29_bc29__testmultiplegenomes.RAST.CDS.5205 or Pseudomonas_E_qingdaonensis_S29_bc29__testmultiplegenomes.RAST.CDS.4767 or Pseudomonas_E_qingdaonensis_S29_bc29__testmultiplegenomes.RAST.CDS.4766 | -
R_rxn08734: hydrogenase ubiquinone 8 2 protons periplasm | 2 H+ [cytosol] + Hydrogen [cytosol] + Ubiquinone-8 [cytosol] → 2 H+ [extracellular space] + Ubiquinol-8 [cytosol] | several | 1.18.99.1 | Pseudomonas_E_qingdaonensis_S29_bc29__testmultiplegenomes.RAST.CDS.3957 | -
R_rxn08995: NMN permease periplasm | NMN [extracellular space] ⇌ NMN [cytosol] | several | - | Pseudomonas_E_qingdaonensis_S29_bc29__testmultiplegenomes.RAST.CDS.1584 | -
R_rxn09295: NADP transhydrogenase periplasm | 2 H+ [extracellular space] + NADH [cytosol] + NADP+ [cytosol] → 2 H+ [cytosol] + NAD+ [cytosol] + NADPH [cytosol] | several | 1.6.1.1 | Pseudomonas_E_qingdaonensis_S29_bc29__testmultiplegenomes.RAST.CDS.4614 or (Pseudomonas_E_qingdaonensis_S29_bc29__testmultiplegenomes.RAST.CDS.4616 or Pseudomonas_E_qingdaonensis_S29_bc29__testmultiplegenomes.RAST.CDS.4615) or Pseudomonas_E_qingdaonensis_S29_bc29__testmultiplegenomes.RAST.CDS.4613 or (Pseudomonas_E_qingdaonensis_S29_bc29__testmultiplegenomes.RAST.CDS.616 or Pseudomonas_E_qingdaonensis_S29_bc29__testmultiplegenomes.RAST.CDS.615) | -
R_rxn09657: Thiamine transporter | H+ [extracellular space] + Thiamin [extracellular space] ⇌ H+ [cytosol] + Thiamin [cytosol] | several | - | Pseudomonas_E_qingdaonensis_S29_bc29__testmultiplegenomes.RAST.CDS.2034 or Pseudomonas_E_qingdaonensis_S29_bc29__testmultiplegenomes.RAST.CDS.5334 | -
R_rxn09678: TRANS RXNBWI 115637cemaizeexpGLN | L-Glutamine [extracellular space] + H+ [extracellular space] ⇌ H+ [cytosol] + L-Glutamine [cytosol] | several | - | unknown gene | -
R_rxn09690: TRANS RXNBWI 115637cemaizeexpCYS | L-Cysteine [extracellular space] + H+ [extracellular space] ⇌ H+ [cytosol] + L-Cysteine [cytosol] | several | - | unknown gene | -
R_rxn09693: Biotin uptake | Biotin [extracellular space] + H+ [extracellular space] ⇌ H+ [cytosol] + Biotin [cytosol] | several | - | unknown gene | -
R_rxn09696: S adenosylmethionine permease SAM3 | S-Adenosyl-L-methionine [extracellular space] + H+ [extracellular space] ⇌ H+ [cytosol] + S-Adenosyl-L-methionine [cytosol] | several | - | unknown gene | -
R_rxn10043: cytochrome c oxidase H plus e 2 | 6 H+ [cytosol] + 0.5 O2 [cytosol] + 2 Ferrocytochrome c-553 [cytosol] → H2O [cytosol] + 4 H+ [extracellular space] + 2 Ferricytochrome c-553 [cytosol] | several | 1.9.3.1 | Pseudomonas_E_qingdaonensis_S29_bc29__testmultiplegenomes.RAST.CDS.4688 and Pseudomonas_E_qingdaonensis_S29_bc29__testmultiplegenomes.RAST.CDS.4689 and Pseudomonas_E_qingdaonensis_S29_bc29__testmultiplegenomes.RAST.CDS.4686 | -
R_rxn10114: formate dehydrogenase quinone 8 2 protons | 3 H+ [cytosol] + Formate [cytosol] + Ubiquinone-8 [cytosol] → 2 H+ [extracellular space] + CO2 [cytosol] + Ubiquinol-8 [cytosol] | several | 1.2.2.1 | (Pseudomonas_E_qingdaonensis_S29_bc29__testmultiplegenomes.RAST.CDS.1253 or Pseudomonas_E_qingdaonensis_S29_bc29__testmultiplegenomes.RAST.CDS.1252) and (Pseudomonas_E_qingdaonensis_S29_bc29__testmultiplegenomes.RAST.CDS.5557 or Pseudomonas_E_qingdaonensis_S29_bc29__testmultiplegenomes.RAST.CDS.5558 or Pseudomonas_E_qingdaonensis_S29_bc29__testmultiplegenomes.RAST.CDS.5556) and (Pseudomonas_E_qingdaonensis_S29_bc29__testmultiplegenomes.RAST.CDS.5559 or Pseudomonas_E_qingdaonensis_S29_bc29__testmultiplegenomes.RAST.CDS.1251) and (Pseudomonas_E_qingdaonensis_S29_bc29__testmultiplegenomes.RAST.CDS.1250 or Pseudomonas_E_qingdaonensis_S29_bc29__testmultiplegenomes.RAST.CDS.5560) | -
R_rxn10122: NADH dehydrogenase ubiquinone 8 35 protons | 4.5 H+ [cytosol] + NADH [cytosol] + Ubiquinone-8 [cytosol] → 3.5 H+ [extracellular space] + NAD+ [cytosol] + Ubiquinol-8 [cytosol] | several | 1.6.5.3 | Pseudomonas_E_qingdaonensis_S29_bc29__testmultiplegenomes.RAST.CDS.922 and Pseudomonas_E_qingdaonensis_S29_bc29__testmultiplegenomes.RAST.CDS.926 and Pseudomonas_E_qingdaonensis_S29_bc29__testmultiplegenomes.RAST.CDS.916 and Pseudomonas_E_qingdaonensis_S29_bc29__testmultiplegenomes.RAST.CDS.923 and Pseudomonas_E_qingdaonensis_S29_bc29__testmultiplegenomes.RAST.CDS.918 and Pseudomonas_E_qingdaonensis_S29_bc29__testmultiplegenomes.RAST.CDS.925 and Pseudomonas_E_qingdaonensis_S29_bc29__testmultiplegenomes.RAST.CDS.921 and Pseudomonas_E_qingdaonensis_S29_bc29__testmultiplegenomes.RAST.CDS.925 and Pseudomonas_E_qingdaonensis_S29_bc29__testmultiplegenomes.RAST.CDS.924 and Pseudomonas_E_qingdaonensis_S29_bc29__testmultiplegenomes.RAST.CDS.919 and Pseudomonas_E_qingdaonensis_S29_bc29__testmultiplegenomes.RAST.CDS.920 and Pseudomonas_E_qingdaonensis_S29_bc29__testmultiplegenomes.RAST.CDS.915 and Pseudomonas_E_qingdaonensis_S29_bc29__testmultiplegenomes.RAST.CDS.927 and Pseudomonas_E_qingdaonensis_S29_bc29__testmultiplegenomes.RAST.CDS.917 | -
R_rxn10161: Octadecanoate transport via proton symport | H+ [extracellular space] + Octadecanoate (n-C18:0) [extracellular space] ⇌ H+ [cytosol] + Octadecanoate (n-C18:0) [cytosol] | several | - | Pseudomonas_E_qingdaonensis_S29_bc29__testmultiplegenomes.RAST.CDS.188 or Pseudomonas_E_qingdaonensis_S29_bc29__testmultiplegenomes.RAST.CDS.6845 or Pseudomonas_E_qingdaonensis_S29_bc29__testmultiplegenomes.RAST.CDS.187 | -
R_rxn10162: Hexadecanoate transport via proton symport | H+ [extracellular space] + Hexadecanoate (n-C16:0) [extracellular space] ⇌ H+ [cytosol] + Hexadecanoate (n-C16:0) [cytosol] | several | - | Pseudomonas_E_qingdaonensis_S29_bc29__testmultiplegenomes.RAST.CDS.188 or Pseudomonas_E_qingdaonensis_S29_bc29__testmultiplegenomes.RAST.CDS.6845 or Pseudomonas_E_qingdaonensis_S29_bc29__testmultiplegenomes.RAST.CDS.187 | -
R_rxn10163: Tetradecanoate transport via proton symport | H+ [extracellular space] + Tetradecanoate (n-C14:0) [extracellular space] ⇌ H+ [cytosol] + Tetradecanoate (n-C14:0) [cytosol] | several | - | Pseudomonas_E_qingdaonensis_S29_bc29__testmultiplegenomes.RAST.CDS.187 or Pseudomonas_E_qingdaonensis_S29_bc29__testmultiplegenomes.RAST.CDS.188 or Pseudomonas_E_qingdaonensis_S29_bc29__testmultiplegenomes.RAST.CDS.6845 | -
R_rxn10344: Lead Pb plus 2 ABC transporter | ATP [cytosol] + H2O [cytosol] + Pb [cytosol] → H+ [cytosol] + ADP [cytosol] + Phosphate [cytosol] + Pb [extracellular space] | several | - | Pseudomonas_E_qingdaonensis_S29_bc29__testmultiplegenomes.RAST.CDS.4031 or Pseudomonas_E_qingdaonensis_S29_bc29__testmultiplegenomes.RAST.CDS.5206 or Pseudomonas_E_qingdaonensis_S29_bc29__testmultiplegenomes.RAST.CDS.4796 or Pseudomonas_E_qingdaonensis_S29_bc29__testmultiplegenomes.RAST.CDS.4030 or Pseudomonas_E_qingdaonensis_S29_bc29__testmultiplegenomes.RAST.CDS.4766 or Pseudomonas_E_qingdaonensis_S29_bc29__testmultiplegenomes.RAST.CDS.4767 or Pseudomonas_E_qingdaonensis_S29_bc29__testmultiplegenomes.RAST.CDS.5205 | -
R_rxn10415: L cystine transport via ABC system | ATP [cytosol] + H2O [cytosol] + L Cystine [extracellular space] ⇌ H+ [cytosol] + ADP [cytosol] + Phosphate [cytosol] + L Cystine [cytosol] | several | 3.A.1.3.- | Pseudomonas_E_qingdaonensis_S29_bc29__testmultiplegenomes.RAST.CDS.4528 or Pseudomonas_E_qingdaonensis_S29_bc29__testmultiplegenomes.RAST.CDS.4527 or Pseudomonas_E_qingdaonensis_S29_bc29__testmultiplegenomes.RAST.CDS.4529 | -
R_rxn10471: Methane Transport | Methane [extracellular space] ⇌ Methane [cytosol] | several | - | unknown gene | -
R_rxn10570: Methanol diffusion | Methanol [extracellular space] ⇌ Methanol [cytosol] | several | - | unknown gene | -
R_rxn11268: phosphate ABC transporter permease protein | H+ [cytosol] + Diphosphate [cytosol] → H+ [extracellular space] + Diphosphate [extracellular space] | several | - | Pseudomonas_E_qingdaonensis_S29_bc29__testmultiplegenomes.RAST.CDS.6133 or Pseudomonas_E_qingdaonensis_S29_bc29__testmultiplegenomes.RAST.CDS.2333 | -
R_rxn12405: transport of r 3 hydroxybutanoate extraorganism cytosolpassive | (R)-3-Hydroxybutanoate [extracellular space] ⇌ (R)-3-Hydroxybutanoate [cytosol] | several | - | Pseudomonas_E_qingdaonensis_S29_bc29__testmultiplegenomes.RAST.CDS.1638 | -
R_rxn12549: 4 Hydroxybenzoate transport via proton symport | 4-Hydroxybenzoate [extracellular space] + H+ [extracellular space] ⇌ H+ [cytosol] + 4-Hydroxybenzoate [cytosol] | several | - | Pseudomonas_E_qingdaonensis_S29_bc29__testmultiplegenomes.RAST.CDS.6136 | -
R_rxn12666: Pyridoxal transport | Pyridoxal [extracellular space] ⇌ Pyridoxal [cytosol] | several | - | unknown gene | -
R_rxn12848: Gly Cys ABC transporters | ATP [cytosol] + H2O [cytosol] + glycys [extracellular space] → H+ [cytosol] + ADP [cytosol] + Phosphate [cytosol] + glycys [cytosol] | several | 3.A.1.5.- | Pseudomonas_E_qingdaonensis_S29_bc29__testmultiplegenomes.RAST.CDS.1684 | -
R_rxn12849: Gly Leu ABC transporters | ATP [cytosol] + H2O [cytosol] + Glycylleucine [extracellular space] → H+ [cytosol] + ADP [cytosol] + Phosphate [cytosol] + Glycylleucine [cytosol] | several | 3.A.1.5.- | Pseudomonas_E_qingdaonensis_S29_bc29__testmultiplegenomes.RAST.CDS.1684 | -
R_rxn12850: Gly Phe ABC transporters | ATP [cytosol] + H2O [cytosol] + Glycylphenylalanine [extracellular space] → H+ [cytosol] + ADP [cytosol] + Phosphate [cytosol] + Glycylphenylalanine [cytosol] | several | 3.A.1.5.- | Pseudomonas_E_qingdaonensis_S29_bc29__testmultiplegenomes.RAST.CDS.1684 | -
R_rxn12851: Gly Try ABC transporters | ATP [cytosol] + H2O [cytosol] + glytyr [extracellular space] → H+ [cytosol] + ADP [cytosol] + Phosphate [cytosol] + glytyr [cytosol] | several | 3.A.1.5.- | Pseudomonas_E_qingdaonensis_S29_bc29__testmultiplegenomes.RAST.CDS.1684 | -
R_rxn13892: phosphonate transporting ATPase | ATP [cytosol] + H2O [cytosol] + ppn [extracellular space] → H+ [cytosol] + ADP [cytosol] + Phosphate [cytosol] + ppn [cytosol] | several | 3.6.3.28, 7.3.2.2 | Pseudomonas_E_qingdaonensis_S29_bc29__testmultiplegenomes.RAST.CDS.6255 | -
R_rxn05151: ATP phosphohydrolase polar amino acid importing | ATP [cytosol] + H2O [cytosol] + L-Lysine [extracellular space] → H+ [cytosol] + ADP [cytosol] + Phosphate [cytosol] + L-Lysine [cytosol] | several | 3.6.3.21 | Pseudomonas_E_qingdaonensis_S29_bc29__testmultiplegenomes.RAST.CDS.36 or (Pseudomonas_E_qingdaonensis_S29_bc29__testmultiplegenomes.RAST.CDS.678 or Pseudomonas_E_qingdaonensis_S29_bc29__testmultiplegenomes.RAST.CDS.2065 or Pseudomonas_E_qingdaonensis_S29_bc29__testmultiplegenomes.RAST.CDS.35) or (Pseudomonas_E_qingdaonensis_S29_bc29__testmultiplegenomes.RAST.CDS.32 or Pseudomonas_E_qingdaonensis_S29_bc29__testmultiplegenomes.RAST.CDS.675 or Pseudomonas_E_qingdaonensis_S29_bc29__testmultiplegenomes.RAST.CDS.4409 or Pseudomonas_E_qingdaonensis_S29_bc29__testmultiplegenomes.RAST.CDS.2067 or Pseudomonas_E_qingdaonensis_S29_bc29__testmultiplegenomes.RAST.CDS.676) or (Pseudomonas_E_qingdaonensis_S29_bc29__testmultiplegenomes.RAST.CDS.677 or Pseudomonas_E_qingdaonensis_S29_bc29__testmultiplegenomes.RAST.CDS.34) | -
R_rxn05305: L lysine transport out via proton antiport reversible | H+ [extracellular space] + L-Lysine [cytosol] ⇌ H+ [cytosol] + L-Lysine [extracellular space] | several | - | Pseudomonas_E_qingdaonensis_S29_bc29__testmultiplegenomes.RAST.CDS.1632 or Pseudomonas_E_qingdaonensis_S29_bc29__testmultiplegenomes.RAST.CDS.2462 or Pseudomonas_E_qingdaonensis_S29_bc29__testmultiplegenomes.RAST.CDS.1368 or Pseudomonas_E_qingdaonensis_S29_bc29__testmultiplegenomes.RAST.CDS.4041 or Pseudomonas_E_qingdaonensis_S29_bc29__testmultiplegenomes.RAST.CDS.1631 or Pseudomonas_E_qingdaonensis_S29_bc29__testmultiplegenomes.RAST.CDS.6272 or Pseudomonas_E_qingdaonensis_S29_bc29__testmultiplegenomes.RAST.CDS.1284 or Pseudomonas_E_qingdaonensis_S29_bc29__testmultiplegenomes.RAST.CDS.3026 or Pseudomonas_E_qingdaonensis_S29_bc29__testmultiplegenomes.RAST.CDS.1958 | -
R_rxn05165: nonpolar amino acid transporting ATPase | ATP [cytosol] + H2O [cytosol] + L-Proline [extracellular space] → H+ [cytosol] + ADP [cytosol] + Phosphate [cytosol] + L-Proline [cytosol] | several | 3.6.3.22 | Pseudomonas_E_qingdaonensis_S29_bc29__testmultiplegenomes.RAST.CDS.2463 or Pseudomonas_E_qingdaonensis_S29_bc29__testmultiplegenomes.RAST.CDS.2464 | -
R_rxn05221: Na plus Proline L symporter | Sodium [extracellular space] + L-Proline [extracellular space] ⇌ L-Proline [cytosol] + Sodium [cytosol] | several | - | Pseudomonas_E_qingdaonensis_S29_bc29__testmultiplegenomes.RAST.CDS.4249 | -
R_rxn05638: TRANS RXNBWI 115637cemaizeexpPRO | H+ [cytosol] + L-Proline [cytosol] → H+ [extracellular space] + L-Proline [extracellular space] | several | - | Pseudomonas_E_qingdaonensis_S29_bc29__testmultiplegenomes.RAST.CDS.4953 | -
R_rxn09193: L proline transport via diffusion extracellular to periplasm | L-Proline [cytosol] → L-Proline [extracellular space] | several | - | Pseudomonas_E_qingdaonensis_S29_bc29__testmultiplegenomes.RAST.CDS.4953 | -
R_rxn05166: RXNBWI 115367ce | ATP [cytosol] + H2O [cytosol] + Co2+ [extracellular space] → H+ [cytosol] + ADP [cytosol] + Phosphate [cytosol] + Co2+ [cytosol] | several | - | Pseudomonas_E_qingdaonensis_S29_bc29__testmultiplegenomes.RAST.CDS.826 or Pseudomonas_E_qingdaonensis_S29_bc29__testmultiplegenomes.RAST.CDS.825 or Pseudomonas_E_qingdaonensis_S29_bc29__testmultiplegenomes.RAST.CDS.827 | -
R_rxn08241: cobalt Co plus 2 transport via diffusion extracellular to periplasm | Co2+ [cytosol] ⇌ Co2+ [extracellular space] | several | - | Pseudomonas_E_qingdaonensis_S29_bc29__testmultiplegenomes.RAST.CDS.532 or Pseudomonas_E_qingdaonensis_S29_bc29__testmultiplegenomes.RAST.CDS.354 or Pseudomonas_E_qingdaonensis_S29_bc29__testmultiplegenomes.RAST.CDS.353 or Pseudomonas_E_qingdaonensis_S29_bc29__testmultiplegenomes.RAST.CDS.352 | -
R_rxn05175: spermidine transport via ABC system | ATP [cytosol] + H2O [cytosol] + Spermidine [extracellular space] → H+ [cytosol] + ADP [cytosol] + Phosphate [cytosol] + Spermidine [cytosol] | several | 3.6.3.31 | ((Pseudomonas_E_qingdaonensis_S29_bc29__testmultiplegenomes.RAST.CDS.5171 or Pseudomonas_E_qingdaonensis_S29_bc29__testmultiplegenomes.RAST.CDS.5172 or Pseudomonas_E_qingdaonensis_S29_bc29__testmultiplegenomes.RAST.CDS.5173) and Pseudomonas_E_qingdaonensis_S29_bc29__testmultiplegenomes.RAST.CDS.5170) or Pseudomonas_E_qingdaonensis_S29_bc29__testmultiplegenomes.RAST.CDS.5468 or (Pseudomonas_E_qingdaonensis_S29_bc29__testmultiplegenomes.RAST.CDS.994 or Pseudomonas_E_qingdaonensis_S29_bc29__testmultiplegenomes.RAST.CDS.1822 or Pseudomonas_E_qingdaonensis_S29_bc29__testmultiplegenomes.RAST.CDS.5746 or Pseudomonas_E_qingdaonensis_S29_bc29__testmultiplegenomes.RAST.CDS.1711 or Pseudomonas_E_qingdaonensis_S29_bc29__testmultiplegenomes.RAST.CDS.5466 or Pseudomonas_E_qingdaonensis_S29_bc29__testmultiplegenomes.RAST.CDS.2271 or Pseudomonas_E_qingdaonensis_S29_bc29__testmultiplegenomes.RAST.CDS.1503 or Pseudomonas_E_qingdaonensis_S29_bc29__testmultiplegenomes.RAST.CDS.993) or Pseudomonas_E_qingdaonensis_S29_bc29__testmultiplegenomes.RAST.CDS.5465 or Pseudomonas_E_qingdaonensis_S29_bc29__testmultiplegenomes.RAST.CDS.5467 | -
R_rxn05652: spermidine transport in via proton antiport | H+ [extracellular space] + Spermidine [cytosol] ⇌ H+ [cytosol] + Spermidine [extracellular space] | several | - | Pseudomonas_E_qingdaonensis_S29_bc29__testmultiplegenomes.RAST.CDS.4417 or Pseudomonas_E_qingdaonensis_S29_bc29__testmultiplegenomes.RAST.CDS.4416 | -
R_rxn05528: Copper transporting ATPase | ATP [cytosol] + H2O [cytosol] + Copper [cytosol] → H+ [cytosol] + ADP [cytosol] + Phosphate [cytosol] + Copper [extracellular space] | several | 3.6.3.-, 3.6.3.4, 3.A.3.-.- | Pseudomonas_E_qingdaonensis_S29_bc29__testmultiplegenomes.RAST.CDS.5206 or Pseudomonas_E_qingdaonensis_S29_bc29__testmultiplegenomes.RAST.CDS.4796 or Pseudomonas_E_qingdaonensis_S29_bc29__testmultiplegenomes.RAST.CDS.2688 or Pseudomonas_E_qingdaonensis_S29_bc29__testmultiplegenomes.RAST.CDS.2687 or Pseudomonas_E_qingdaonensis_S29_bc29__testmultiplegenomes.RAST.CDS.4766 or Pseudomonas_E_qingdaonensis_S29_bc29__testmultiplegenomes.RAST.CDS.5205 or Pseudomonas_E_qingdaonensis_S29_bc29__testmultiplegenomes.RAST.CDS.4031 or Pseudomonas_E_qingdaonensis_S29_bc29__testmultiplegenomes.RAST.CDS.4030 or Pseudomonas_E_qingdaonensis_S29_bc29__testmultiplegenomes.RAST.CDS.4767 | -
R_rxn10481: Copper transport via ABC system | ATP [cytosol] + H2O [cytosol] + Copper [extracellular space] → H+ [cytosol] + ADP [cytosol] + Phosphate [cytosol] + Copper [cytosol] | several | - | Pseudomonas_E_qingdaonensis_S29_bc29__testmultiplegenomes.RAST.CDS.4030 or Pseudomonas_E_qingdaonensis_S29_bc29__testmultiplegenomes.RAST.CDS.4031 or Pseudomonas_E_qingdaonensis_S29_bc29__testmultiplegenomes.RAST.CDS.4767 or Pseudomonas_E_qingdaonensis_S29_bc29__testmultiplegenomes.RAST.CDS.2688 or Pseudomonas_E_qingdaonensis_S29_bc29__testmultiplegenomes.RAST.CDS.5206 or Pseudomonas_E_qingdaonensis_S29_bc29__testmultiplegenomes.RAST.CDS.4796 or Pseudomonas_E_qingdaonensis_S29_bc29__testmultiplegenomes.RAST.CDS.5205 or Pseudomonas_E_qingdaonensis_S29_bc29__testmultiplegenomes.RAST.CDS.4766 or Pseudomonas_E_qingdaonensis_S29_bc29__testmultiplegenomes.RAST.CDS.2687 | -
R_rxn05616: TRANS RXN 141ce | Magnesium [cytosol] ⇌ Magnesium [extracellular space] | several | 1.A.35.-.- | Pseudomonas_E_qingdaonensis_S29_bc29__testmultiplegenomes.RAST.CDS.532 or Pseudomonas_E_qingdaonensis_S29_bc29__testmultiplegenomes.RAST.CDS.352 or Pseudomonas_E_qingdaonensis_S29_bc29__testmultiplegenomes.RAST.CDS.354 or Pseudomonas_E_qingdaonensis_S29_bc29__testmultiplegenomes.RAST.CDS.353 | -
R_rxn08924: Mg2 plus importing ATPase | ATP [cytosol] + H2O [cytosol] + Magnesium [extracellular space] → H+ [cytosol] + ADP [cytosol] + Phosphate [cytosol] + Magnesium [cytosol] | several | 3.6.3.2, 7.2.2.m | unknown gene | -